De Novo Triacylglycerol Biosynthesis TG(18:2(9Z,12Z)/22:5(7Z,10Z,13Z,16Z,19Z)/22:5(4Z,7Z,10Z,13Z,16Z)) (SMP0024405, PW025280)

Organism: Homo sapiens
Category: Metabolic

Description
A triglyceride (TG, triacylglycerol, TAG, or triacylglyceride) is an ester derived from glycerol and three fatty acids. Triglycerides are the main constituents of body fat in humans and other animals, as well as vegetable fat. They are also present in the blood to enable the bidirectional transference of adipose fat and blood glucose from the liver, and are a major component of human skin oils. (Wikipedia) De novo biosynthesis of triglycerides is also known as the phosphatidic acid pathway, and it is mainly associated with the liver and adipose tissue. All membrane-localized enzymes are coloured dark green in the image. First, dihydroxyacetone phosphate (or glycerone phosphate) from glycolysis is used by the cytosolic enzyme glycerol-3-phosphate dehydrogenase [NAD(+)] to synthesize sn-glycerol 3-phosphate. Second, the mitochondrial outer membrane enzyme glycerol-3-phosphate acyltransferase esterifies an acyl-group to the sn-1 position of sn-glycerol 3-phosphate to form 1-acyl-sn-glycerol 3-phosphate (lysophosphatidic acid or LPA). The next three steps are localized to the endoplasmic reticulum membrane. The enzyme 1-acyl-sn-glycerol-3-phosphate acyltransferase converts LPA into phosphatidic acid (1,2-diacyl-sn-glycerol 3-phosphate) by esterifying an acyl-group to the sn-2 position of the glycerol backbone. Next, magnesium-dependent phosphatidate phosphatase catalyzes the conversion of phosphatidic acid into diacylglycerol. Last, the enzyme diacylglycerol O-acyltransferase synthesizes triacylglycerol from diacylglycerol and a fatty acyl-CoA.

Reactions and transport
1. NADH + Dihydroxyacetone phosphate + Hydrogen Ion => NAD + Glycerol 3-phosphate; enzyme: Glycerol-3-phosphate dehydrogenase [NAD(+)], cytoplasmic (GPD1)
2. Linoleoyl-CoA + Glycerol 3-phosphate => Coenzyme A + LPA(18:2(9Z,12Z)/0:0); enzyme: Glycerol-3-phosphate acyltransferase 1, mitochondrial (GPAM)
3. Clupanodonoyl-CoA + LPA(18:2(9Z,12Z)/0:0) => Coenzyme A + PA(18:2(9Z,12Z)/22:5(7Z,10Z,13Z,16Z,19Z)); enzyme: 1-acyl-sn-glycerol-3-phosphate acyltransferase alpha (AGPAT1)
4. PA(18:2(9Z,12Z)/22:5(7Z,10Z,13Z,16Z,19Z)) + Water => Phosphate + DG(18:2(9Z,12Z)/22:5(7Z,10Z,13Z,16Z,19Z)/0:0); enzyme: Phosphatidate phosphatase LPIN1 (LPIN1)
5. Osbondoyl-CoA + DG(18:2(9Z,12Z)/22:5(7Z,10Z,13Z,16Z,19Z)/0:0) => TG(18:2(9Z,12Z)/22:5(7Z,10Z,13Z,16Z,19Z)/22:5(4Z,7Z,10Z,13Z,16Z)) + Coenzyme A; enzyme: Diacylglycerol O-acyltransferase 1 (DGAT1)

Linked pathways
Glycolysis via Dihydroxyacetone phosphate

Proteins
Glycerol-3-phosphate acyltransferase 1, mitochondrial (GPAM, Q9HCL2); Glycerol-3-phosphate dehydrogenase [NAD(+)], cytoplasmic (GPD1, P21695); 1-acyl-sn-glycerol-3-phosphate acyltransferase alpha (AGPAT1, Q99943); Diacylglycerol O-acyltransferase 1 (DGAT1, O75907); Phosphatidate phosphatase LPIN1 (LPIN1, Q14693)

Metabolites
Clupanodonoyl-CoA; Coenzyme A; DG(18:2(9Z,12Z)/22:5(7Z,10Z,13Z,16Z,19Z)/0:0); Dihydroxyacetone phosphate; Glycerol 3-phosphate; Hydrogen Ion; LPA(18:2(9Z,12Z)/0:0); Linoleoyl-CoA; NAD; NADH; Osbondoyl-CoA; PA(18:2(9Z,12Z)/22:5(7Z,10Z,13Z,16Z,19Z)); Phosphate; TG(18:2(9Z,12Z)/22:5(7Z,10Z,13Z,16Z,19Z)/22:5(4Z,7Z,10Z,13Z,16Z)); Water

References
PMID 18238778, PMID 21873652, PMID 16214399, PMID 8944226, PMID 24549054, PMID 7772607, PMID 14702039, PMID 17974005